Cardiolipin Biosynthesis CL(i-12:0/i-16:0/i-18:0/i-17:0) (SMP0052580, PW053488)

Organism: Homo sapiens
Category: Disease

Description
Cardiolipin (CL) is an important component of the inner mitochondrial membrane where it constitutes about 20% of the total lipid composition. It is essential for the optimal function of numerous enzymes that are involved in mitochondrial energy metabolism. (Wikipedia) Cardiolipin biosynthesis occurs mainly in the mitochondria, but there also exists an alternative synthesis route for CDP-diacylglycerol that takes place in the endoplasmic reticulum. This second route may supplement this pathway. All membrane-localized enzymes are coloured dark green in the image. First, dihydroxyacetone phosphate (or glycerone phosphate) from glycolysis is used by the cytosolic enzyme glycerol-3-phosphate dehydrogenase [NAD(+)] to synthesize sn-glycerol 3-phosphate. Second, the mitochondrial outer membrane enzyme glycerol-3-phosphate acyltransferase esterifies an acyl-group to the sn-1 position of sn-glycerol 3-phosphate to form 1-acyl-sn-glycerol 3-phosphate (lysophosphatidic acid or LPA). Third, the enzyme 1-acyl-sn-glycerol-3-phosphate acyltransferase converts LPA into phosphatidic acid (PA or 1,2-diacyl-sn-glycerol 3-phosphate) by esterifying an acyl-group to the sn-2 position of the glycerol backbone. PA is then transferred to the inner mitochondrial membrane to continue cardiolipin synthesis. Fourth, magnesium-dependent phosphatidate cytidylyltransferase catalyzes the conversion of PA into CDP-diacylglycerol. Fifth, CDP-diacylglycerol--glycerol-3-phosphate 3-phosphatidyltransferase synthesizes phosphatidylglycerophosphate (PGP). Sixth, phosphatidylglycerophosphatase and protein-tyrosine phosphatase dephosphorylates PGP to form phosphatidylglycerol (PG). Last, cardiolipin synthase catalyzes the synthesis of cardiolipin by transferring a phosphatidyl group from a second CDP-diacylglycerol to PG. It requires a divalent metal cation cofactor. Newly synthesized cardiolipins undergo remodeling, a process carried out by the enzyme tafazzin. A mutated tafazzin gene disrupts this post-synthetic remodeling and causes Barth syndrome (BTHS), an X-linked human disease (PMID: 16973164). BTHS patients seem to lack acyl specificity and consequently, many potential cardiolipin species can exist (PMID: 16226238).

Proteins
Phosphatidate cytidylyltransferase 2 (CDS2, O95674); Cardiolipin synthase (CRLS1, Q9UJA2); CDP-diacylglycerol--glycerol-3-phosphate 3-phosphatidyltransferase, mitochondrial (PGS1, Q32NB8); Glycerol-3-phosphate acyltransferase 1, mitochondrial (GPAM, Q9HCL2); Glycerol-3-phosphate dehydrogenase [NAD(+)], cytoplasmic (GPD1, P21695); Phosphatidylglycerophosphatase and protein-tyrosine phosphatase 1 (PTPMT1, Q8WUK0); 1-acyl-sn-glycerol-3-phosphate acyltransferase epsilon (AGPAT5, Q9NUQ2)

Metabolites
CDP-DG(i-12:0/i-16:0); CDP-DG(i-18:0/i-17:0); CL(i-12:0/i-16:0/i-18:0/i-17:0); Coenzyme A; Cytidine monophosphate; Cytidine triphosphate; Dihydroxyacetone phosphate; Glycerol 3-phosphate; Hydrogen Ion; Isododecanoyl-CoA; Isohexadecanoyl-CoA; LPA(i-12:0/0:0); NAD; NADH; PA(i-12:0/i-16:0); PG(i-12:0/i-16:0); PGP(i-12:0/i-16:0); Phosphate; Pyrophosphate; Water

Reactions and transport
1. NADH + Dihydroxyacetone phosphate + Hydrogen Ion => NAD + Glycerol 3-phosphate; enzyme: Glycerol-3-phosphate dehydrogenase [NAD(+)], cytoplasmic (GPD1)
2. Isododecanoyl-CoA + Glycerol 3-phosphate => Coenzyme A + LPA(i-12:0/0:0); enzyme: Glycerol-3-phosphate acyltransferase 1, mitochondrial (GPAM)
3. LPA(i-12:0/0:0) + Isohexadecanoyl-CoA => Coenzyme A + PA(i-12:0/i-16:0); enzyme: 1-acyl-sn-glycerol-3-phosphate acyltransferase epsilon (AGPAT5)
4. Cytidine triphosphate + PA(i-12:0/i-16:0) => CDP-DG(i-12:0/i-16:0) + Pyrophosphate; enzyme: Phosphatidate cytidylyltransferase 2 (CDS2); EC 2.7.7.41
5. CDP-DG(i-12:0/i-16:0) + Glycerol 3-phosphate => Cytidine monophosphate + PGP(i-12:0/i-16:0); enzyme: CDP-diacylglycerol--glycerol-3-phosphate 3-phosphatidyltransferase, mitochondrial (PGS1); EC 2.7.8.5
6. Water + PGP(i-12:0/i-16:0) => PG(i-12:0/i-16:0) + Phosphate; enzyme: Phosphatidylglycerophosphatase and protein-tyrosine phosphatase 1 (PTPMT1)
7. PG(i-12:0/i-16:0) + CDP-DG(i-18:0/i-17:0) => Cytidine monophosphate + CL(i-12:0/i-16:0/i-18:0/i-17:0); enzyme: Cardiolipin synthase (CRLS1)

Linked pathways
Glycolysis via Dihydroxyacetone phosphate

References
PMID 16678169, PMID 21173190, PMID 22409430, PMID 18238778, PMID 16460752, PMID 24549054, PMID 7772607, PMID 14702039, PMID 17974005